Transport, periplasmatic in Ralstonia pickettii OR214 (part 2 of 2)
Subsystem of AGORA2 Ralstonia pickettii OR214, a genome-scale metabolic model of Ralstonia pickettii OR214, version 2.01. It holds 293 reactions.

reaction | equation | compartment | EC | gene rule | PMID
GLYTYRtex: Glycyl-L-tyrosine diffusion extracellular to periplasm | Glycyl-L-tyrosine [extracellular space] ⇌ Glycyl-L-tyrosine [periplasm] | several | - | - | -
GLYTYRabcpp: Glycyl-L-tyrosine transport via ABC system, periplasmatic | ATP [cytosol] + Glycyl-L-tyrosine [periplasm] + H2O [cytosol] → ADP [cytosol] + Glycyl-L-tyrosine [cytosol] + H+ [cytosol] + phosphate [cytosol] | several | - | - | -
GLYtex: Glycine diffusion extracellular to periplasm | Glycine [extracellular space] ⇌ Glycine [periplasm] | several | - | - | -
H2Otex: Water diffusion extracellular to periplasm | H2O [extracellular space] ⇌ H2O [periplasm] | several | - | - | -
H2Otpp: H2O Transport via Diffusion, periplasmatic | H2O [periplasm] ⇌ H2O [cytosol] | several | - | - | -
HC00319tex: Malonate diffusion extracellular to periplasm | Malonate [extracellular space] ⇌ Malonate [periplasm] | several | - | - | -
MALNtpp: Transport of malonate [extraorganism-cytosol](secondary symport), periplasmatic | Malonate [periplasm] + Sodium [periplasm] ⇌ Malonate [cytosol] + Sodium [cytosol] | several | - | - | -
HEXStex: hexanesulfonate diffusion extracellular to periplasm | hexanesulfonate [extracellular space] ⇌ hexanesulfonate [periplasm] | several | - | - | -
HEXSabcpp: hexanesulfonate transport via ABC system, periplasmatic | ATP [cytosol] + H2O [cytosol] + hexanesulfonate [periplasm] → ADP [cytosol] + H+ [cytosol] + hexanesulfonate [cytosol] + phosphate [cytosol] | several | - | - | -
HG2abcpp: Mercury (Hg+2) ABC transporter, periplasmatic | ATP [cytosol] + H2O [cytosol] + Hg2+ [cytosol] → ADP [cytosol] + H+ [cytosol] + Hg2+ [periplasm] + phosphate [cytosol] | several | - | - | -
HG2tex: Hg2+ diffusion extracellular to periplasm | Hg2+ [extracellular space] ⇌ Hg2+ [periplasm] | several | - | - | -
HIS_Ltex: L-histidine diffusion extracellular to periplasm | L-histidine [extracellular space] ⇌ L-histidine [periplasm] | several | - | - | -
HISt2rpp: L-histidine reversible transport via proton symport, periplasmatic | H+ [periplasm] + L-histidine [periplasm] ⇌ H+ [cytosol] + L-histidine [cytosol] | several | - | - | -
HXANtex: Hypoxanthine diffusion extracellular to periplasm | Hypoxanthine [extracellular space] ⇌ Hypoxanthine [periplasm] | several | - | - | -
HYXNtpp: Hypoxanthine Transport, periplasmatic | Hypoxanthine [periplasm] ⇌ Hypoxanthine [cytosol] | several | - | - | -
Htex: proton diffusion extracellular to periplasm | H+ [extracellular space] ⇌ H+ [periplasm] | several | - | - | -
ILE_Ltex: L-isoleucine diffusion extracellular to periplasm | L-isoleucine [extracellular space] ⇌ L-isoleucine [periplasm] | several | - | - | -
ILEabcpp: L-isoleucine transport via ABC system, periplasmatic | ATP [cytosol] + H2O [cytosol] + L-isoleucine [periplasm] → ADP [cytosol] + H+ [cytosol] + L-isoleucine [cytosol] + phosphate [cytosol] | several | - | - | -
ISETACtex: Isethionic acid diffusion extracellular to periplasm | Isethionic acid [extracellular space] ⇌ Isethionic acid [periplasm] | several | - | - | -
ISETACabcpp: isethionate transport via ABC system, periplasmatic | ATP [cytosol] + H2O [cytosol] + Isethionic acid [periplasm] → ADP [cytosol] + H+ [cytosol] + Isethionic acid [cytosol] + phosphate [cytosol] | several | - | - | -
Ktex: potassium diffusion extracellular to periplasm | potassium [extracellular space] ⇌ potassium [periplasm] | several | - | - | -
LAC_Dtex: D-lactate diffusion extracellular to periplasm | D-lactate [extracellular space] ⇌ D-lactate [periplasm] | several | - | - | -
D_LACt2pp: D-Lactate Transport via Proton Symport, periplasmatic | H+ [periplasm] + D-lactate [periplasm] ⇌ H+ [cytosol] + D-lactate [cytosol] | several | - | - | -
LAC_Ltex: L-lactate diffusion extracellular to periplasm | L-lactate [extracellular space] ⇌ L-lactate [periplasm] | several | - | - | -
L_LACt2rpp: L-Lactate Reversible Transport via Proton Symport, periplasmatic | H+ [periplasm] + L-lactate [periplasm] ⇌ H+ [cytosol] + L-lactate [cytosol] | several | - | - | -
LCTStex: Lactose diffusion extracellular to periplasm | Lactose [extracellular space] ⇌ Lactose [periplasm] | several | - | - | -
LCTSabcpp: lactose transport via ABC system (import), periplasmatic | ATP [cytosol] + H2O [cytosol] + Lactose [periplasm] → ADP [cytosol] + H+ [cytosol] + Lactose [cytosol] + phosphate [cytosol] | several | - | - | -
LCYSTtex: L-cysteate(1-) diffusion extracellular to periplasm | L-cysteate(1-) [extracellular space] ⇌ L-cysteate(1-) [periplasm] | several | - | - | -
LCYSTabcpp: L-cysteate transport via ABC system, periplasmatic | L-cysteate(1-) [periplasm] + ATP [cytosol] + H2O [cytosol] → L-cysteate(1-) [cytosol] + ADP [cytosol] + H+ [cytosol] + phosphate [cytosol] | several | - | - | -
LEU_Ltex: L-leucine diffusion extracellular to periplasm | L-leucine [extracellular space] ⇌ L-leucine [periplasm] | several | - | - | -
LEUabcpp: L-leucine transport via ABC system, periplasmatic | ATP [cytosol] + H2O [cytosol] + L-leucine [periplasm] → ADP [cytosol] + H+ [cytosol] + L-leucine [cytosol] + phosphate [cytosol] | several | - | - | -
LYS_Ltex: L-lysine diffusion extracellular to periplasm | L-lysine [extracellular space] ⇌ L-lysine [periplasm] | several | - | - | -
LYSt2rpp: L-lysine reversible transport via proton symport, periplasmatic | H+ [periplasm] + L-lysine [periplasm] ⇌ H+ [cytosol] + L-lysine [cytosol] | several | - | - | -
LYSt3pp: L-lysine transport out via proton antiport (cytoplasm to extracellular), periplasmatic | H+ [periplasm] + L-lysine [cytosol] → H+ [cytosol] + L-lysine [periplasm] | several | - | - | -
MALTTRtex: maltotriose diffusion extracellular to periplasm | maltotriose [extracellular space] ⇌ maltotriose [periplasm] | several | - | - | -
MALTTRabcpp: Maltotriose transport via ABC system, periplasmatic | ATP [cytosol] + H2O [cytosol] + maltotriose [periplasm] → ADP [cytosol] + H+ [cytosol] + maltotriose [cytosol] + phosphate [cytosol] | several | 3.6.3 | - | -
MALTtex: Maltose diffusion extracellular to periplasm | Maltose [extracellular space] ⇌ Maltose [periplasm] | several | - | - | -
MALTabcpp: maltose transport via ABC system, periplasmatic | ATP [cytosol] + H2O [cytosol] + Maltose [periplasm] → ADP [cytosol] + H+ [cytosol] + Maltose [cytosol] + phosphate [cytosol] | several | 3.6.3.19 | - | -
MALTptspp: maltose transport via PEP:Pyr PTS, periplasmatic | Maltose [periplasm] + Phosphoenolpyruvate [cytosol] → Maltose 6-phosphate [cytosol] + Pyruvate [cytosol] | several | - | - | -
MAL_Ltex: (S)-malate(2-) diffusion extracellular to periplasm | L-malate [extracellular space] ⇌ L-malate [periplasm] | several | - | - | -
MALt2_2pp: Malate transport via proton symport (2 H), periplasmatic | 2 H+ [periplasm] + L-malate [periplasm] → 2 H+ [cytosol] + L-malate [cytosol] | several | - | - | -
MALt2rpp: L-malate reversible transport via proton symport, periplasmatic | H+ [periplasm] + L-malate [periplasm] ⇌ H+ [cytosol] + L-malate [cytosol] | several | - | - | -
MANtex: D-Mannose diffusion extracellular to periplasm | D-Mannose [extracellular space] ⇌ D-Mannose [periplasm] | several | - | - | -
MANabcpp: mannose transport via ABC transporter, periplasmatic | ATP [cytosol] + H2O [cytosol] + D-Mannose [periplasm] → ADP [cytosol] + H+ [cytosol] + D-Mannose [cytosol] + phosphate [cytosol] | several | - | - | -
MANptspp: D-mannose transport via PEP:Pyr PTS, periplasmatic | D-Mannose [periplasm] + Phosphoenolpyruvate [cytosol] → D-Mannose 6-phosphate [cytosol] + Pyruvate [cytosol] | several | - | - | -
MEOHtex: methanol diffusion extracellular to periplasm | methanol [extracellular space] ⇌ methanol [periplasm] | several | - | - | -
MEOHt2pp: Methanol Diffusion, periplasmatic | methanol [periplasm] ⇌ methanol [cytosol] | several | - | - | -
METALAtex: L-methionyl-L-alanine diffusion extracellular to periplasm | L-methionyl-L-alanine [extracellular space] ⇌ L-methionyl-L-alanine [periplasm] | several | - | - | -
METALAabcpp: L-methionyl-L-alanine transport via ABC system, periplasmatic | ATP [cytosol] + H2O [cytosol] + L-methionyl-L-alanine [periplasm] → ADP [cytosol] + H+ [cytosol] + L-methionyl-L-alanine [cytosol] + phosphate [cytosol] | several | - | - | -
METSOX_R_Ltex: L-methionine-R-sulfoxide diffusion extracellular to periplasm | L-methionine-R-sulfoxide [extracellular space] ⇌ L-methionine-R-sulfoxide [periplasm] | several | - | - | -
METSOX2abcpp: L-methionine R-oxide transport via ABC system, periplasmatic | ATP [cytosol] + H2O [cytosol] + L-methionine-R-sulfoxide [periplasm] → ADP [cytosol] + H+ [cytosol] + L-methionine-R-sulfoxide [cytosol] + phosphate [cytosol] | several | - | - | -
METSOX_S_Ltex: L-Methionine Sulfoxide diffusion extracellular to periplasm | L-Methionine Sulfoxide [extracellular space] ⇌ L-Methionine Sulfoxide [periplasm] | several | - | - | -
METSOX1abcpp: L-methionine S-oxide transport via ABC system, periplasmatic | ATP [cytosol] + H2O [cytosol] + L-Methionine Sulfoxide [periplasm] → ADP [cytosol] + H+ [cytosol] + L-Methionine Sulfoxide [cytosol] + phosphate [cytosol] | several | - | - | -
MET_Dtex: D-Methionine diffusion extracellular to periplasm | D-Methionine [extracellular space] ⇌ D-Methionine [periplasm] | several | - | - | -
METDabcpp: D-methionine transport via ABC system, periplasmatic | ATP [cytosol] + H2O [cytosol] + D-Methionine [periplasm] → ADP [cytosol] + H+ [cytosol] + D-Methionine [cytosol] + phosphate [cytosol] | several | - | - | -
MET_Ltex: L-methionine diffusion extracellular to periplasm | L-methionine [extracellular space] ⇌ L-methionine [periplasm] | several | - | - | -
METabcpp: L-methionine transport via ABC system, periplasmatic | ATP [cytosol] + H2O [cytosol] + L-methionine [periplasm] → ADP [cytosol] + H+ [cytosol] + L-methionine [cytosol] + phosphate [cytosol] | several | - | - | -
MG2tex: magnesium diffusion extracellular to periplasm | magnesium [extracellular space] ⇌ magnesium [periplasm] | several | - | - | -
MG2abcpp: magnesium transport via ABC system, periplasmatic | ATP [cytosol] + H2O [cytosol] + magnesium [periplasm] → ADP [cytosol] + H+ [cytosol] + magnesium [cytosol] + phosphate [cytosol] | several | - | - | -
MGt5pp: magnesium transport in/out via permease (no H+), periplasmatic | magnesium [cytosol] ⇌ magnesium [periplasm] | several | - | - | -
MMAt2epp: Facilitated Diffusion via Aquaporin into Extracellular Space, periplasmatic | methylammonium [cytosol] ⇌ methylammonium [periplasm] | several | - | - | -
MMAtex: methylammonium diffusion extracellular to periplasm | methylammonium [extracellular space] ⇌ methylammonium [periplasm] | several | - | - | -
MN2tex: Mn2+ diffusion extracellular to periplasm | Mn2+ [extracellular space] ⇌ Mn2+ [periplasm] | several | - | - | -
MNt2pp: manganese transport in via proton symport, periplasmatic | H+ [periplasm] + Mn2+ [periplasm] → H+ [cytosol] + Mn2+ [cytosol] | several | - | - | -
MNLtex: D-Mannitol diffusion extracellular to periplasm | D-Mannitol [extracellular space] ⇌ D-Mannitol [periplasm] | several | - | - | -
MNLptspp: mannitol transport via PEP:Pyr PTS, periplasmatic | D-Mannitol [periplasm] + Phosphoenolpyruvate [cytosol] → D-Mannitol 1-phosphate [cytosol] + Pyruvate [cytosol] | several | - | - | -
MOPStex: 3-(n-Morpholino)Propanesulfonic Acid diffusion extracellular to periplasm | 3-(n-Morpholino)Propanesulfonic Acid [extracellular space] ⇌ 3-(n-Morpholino)Propanesulfonic Acid [periplasm] | several | - | - | -
MOPSabcpp: MOPS transport via ABC system, periplasmatic | ATP [cytosol] + H2O [cytosol] + 3-(n-Morpholino)Propanesulfonic Acid [periplasm] → ADP [cytosol] + H+ [cytosol] + 3-(n-Morpholino)Propanesulfonic Acid [cytosol] + phosphate [cytosol] | several | - | - | -
MQN7tex: Menaquinone 7 diffusion extracellular to periplasm | Menaquinone 7 [extracellular space] ⇌ Menaquinone 7 [periplasm] | several | - | - | -
MK7tepp: Menaquinone secretion (menaquinone 7), periplasmatic | Menaquinone 7 [periplasm] → Menaquinone 7 [cytosol] | several | - | - | -
MSO3tex: methanesulfonate diffusion extracellular to periplasm | methanesulfonate [extracellular space] ⇌ methanesulfonate [periplasm] | several | - | - | -
MSO3abcpp: methanesulfonate transport via ABC system (periplasm), periplasmatic | ATP [cytosol] + H2O [cytosol] + methanesulfonate [periplasm] → ADP [cytosol] + H+ [cytosol] + methanesulfonate [cytosol] + phosphate [cytosol] | several | - | - | -
N2Otex: Nitrous oxide diffusion extracellular to periplasm | Nitrous oxide [extracellular space] ⇌ Nitrous oxide [periplasm] | several | - | - | -
NA1tex: Sodium diffusion extracellular to periplasm | Sodium [extracellular space] ⇌ Sodium [periplasm] | several | - | - | -
NAt3_1pp: Sodium Proton Antiporter (H:Na Is 1:1), periplasmatic | H+ [periplasm] + Sodium [cytosol] ⇌ H+ [cytosol] + Sodium [periplasm] | several | - | - | -
NH4tbpp: Transport of Ammonium ion, periplasmatic | Ammonium [periplasm] ⇌ Ammonium [cytosol] | several | - | - | -
NH4tex: Ammonium diffusion extracellular to periplasm | Ammonium [extracellular space] ⇌ Ammonium [periplasm] | several | - | - | -
NO2tex: Nitrite diffusion extracellular to periplasm | Nitrite [extracellular space] ⇌ Nitrite [periplasm] | several | - | - | -
NO2t2rpp: nitrite transport in via proton symport, reversible, periplasmatic | H+ [periplasm] + Nitrite [periplasm] ⇌ H+ [cytosol] + Nitrite [cytosol] | several | - | - | -
NO3tex: Nitrate diffusion extracellular to periplasm | Nitrate [extracellular space] ⇌ Nitrate [periplasm] | several | - | - | -
NO3abcpp: nitrate transport via ABC system, periplasmatic | ATP [cytosol] + H2O [cytosol] + Nitrate [periplasm] → ADP [cytosol] + H+ [cytosol] + Nitrate [cytosol] + phosphate [cytosol] | several | 3.6.3.26 | - | -
NO3t2pp: nitrate transport in via proton symport, periplasmatic | H+ [periplasm] + Nitrate [periplasm] → H+ [cytosol] + Nitrate [cytosol] | several | - | - | -
NOtex: Nitric oxide diffusion extracellular to periplasm | Nitric oxide [extracellular space] ⇌ Nitric oxide [periplasm] | several | - | - | -
O2t5ipp: O2 transport in via diffusion, periplasmatic | O2 [periplasm] → O2 [cytosol] | several | - | - | -
O2tex: O2 diffusion extracellular to periplasm | O2 [extracellular space] ⇌ O2 [periplasm] | several | - | - | -
OCDCAtex: octadecanoate (n-C18:0) diffusion extracellular to periplasm | octadecanoate (n-C18:0) [extracellular space] ⇌ octadecanoate (n-C18:0) [periplasm] | several | - | - | -
OCDCAt2pp: Octadecanoate transport via proton symport, periplasmatic | H+ [periplasm] + octadecanoate (n-C18:0) [periplasm] → H+ [cytosol] + octadecanoate (n-C18:0) [cytosol] | several | - | - | -
OXAtepp: Oxalate secretion by diffusion, periplasmatic | oxalate(2-) [cytosol] → oxalate(2-) [periplasm] | several | - | - | -
OXAtex: oxalate(2-) diffusion extracellular to periplasm | oxalate(2-) [extracellular space] ⇌ oxalate(2-) [periplasm] | several | - | - | -
PACtex: phenylacetate diffusion extracellular to periplasm | phenylacetate [extracellular space] ⇌ phenylacetate [periplasm] | several | - | - | -
PACt2rpp: phenylacetate transport in via proton symporter, periplasmatic | H+ [periplasm] + phenylacetate [periplasm] ⇌ H+ [cytosol] + phenylacetate [cytosol] | several | - | - | -
PBtex: Lead diffusion extracellular to periplasm | Lead [extracellular space] ⇌ Lead [periplasm] | several | - | - | -
PBtpp: Lead (Pb+2) ABC transporter, periplasmatic | ATP [cytosol] + H2O [cytosol] + Lead [cytosol] → ADP [cytosol] + H+ [cytosol] + Lead [periplasm] + phosphate [cytosol] | several | - | - | -
PHEMEtex: Protoheme diffusion extracellular to periplasm | Protoheme [extracellular space] ⇌ Protoheme [periplasm] | several | - | - | -
HEMEtipp: Heme transport via ABC system, periplasmatic | ATP [cytosol] + H2O [cytosol] + Protoheme [periplasm] → ADP [cytosol] + H+ [cytosol] + Protoheme [cytosol] + phosphate [cytosol] | several | - | - | -
PHE_Ltex: L-phenylalanine diffusion extracellular to periplasm | L-phenylalanine [extracellular space] ⇌ L-phenylalanine [periplasm] | several | - | - | -
PHEt2rpp: L-phenylalanine reversible transport via proton symport, periplasmatic | H+ [periplasm] + L-phenylalanine [periplasm] ⇌ H+ [cytosol] + L-phenylalanine [cytosol] | several | - | - | -
PIabcpp: phosphate transport via ABC system, periplasmatic | ATP [cytosol] + H2O [cytosol] + phosphate [periplasm] → ADP [cytosol] + H+ [cytosol] + 2 phosphate [cytosol] | several | - | - | -
PIt6bpp: Transport of Orthophosphate, periplasmatic | H+ [periplasm] + phosphate [periplasm] ⇌ H+ [cytosol] + phosphate [cytosol] | several | - | - | -
PItex: hydrogenphosphate diffusion extracellular to periplasm | phosphate [extracellular space] ⇌ phosphate [periplasm] | several | - | - | -
PPIt2epp: Diphosphate export via proton symport, periplasmatic | H+ [cytosol] + Diphosphate [cytosol] → H+ [periplasm] + Diphosphate [periplasm] | several | - | - | -
PPItex: Diphosphate diffusion extracellular to periplasm | Diphosphate [extracellular space] ⇌ Diphosphate [periplasm] | several | - | - | -
PRO_Ltex: L-proline diffusion extracellular to periplasm | L-proline [extracellular space] ⇌ L-proline [periplasm] | several | - | - | -
PROabcpp: L-proline transport via ABC system, periplasmatic | ATP [cytosol] + H2O [cytosol] + L-proline [periplasm] → ADP [cytosol] + H+ [cytosol] + phosphate [cytosol] + L-proline [cytosol] | several | - | - | -
PROt2rpp: L-Proline Reversible Transport via Proton Symport, periplasmatic | H+ [periplasm] + L-proline [periplasm] ⇌ H+ [cytosol] + L-proline [cytosol] | several | - | - | -
PTRCtex: Putrescine diffusion extracellular to periplasm | Putrescine [extracellular space] ⇌ Putrescine [periplasm] | several | - | - | -
PTRCabcpp: Putrescine-ABC transport, periplasmatic | ATP [cytosol] + H2O [cytosol] + Putrescine [periplasm] → ADP [cytosol] + H+ [cytosol] + phosphate [cytosol] + Putrescine [cytosol] | several | 3.6.3.31 | - | -
PULLULAN1200tex: pullulan (n=1200 repeat units, alpha-1,4 and alph-1,6 bounds) diffusion extracellular to periplasm | pullulan (n=1200 repeat units, alpha-1,4 and alph-1,6 bounds) [extracellular space] ⇌ pullulan (n=1200 repeat units, alpha-1,4 and alph-1,6 bounds) [periplasm] | several | - | - | -
PYRtex: pyruvate diffusion extracellular to periplasm | Pyruvate [extracellular space] ⇌ Pyruvate [periplasm] | several | - | - | -
R406tex: R406 diffusion extracellular to periplasm | R406 [extracellular space] ⇌ R406 [periplasm] | several | - | - | -
R788tex: R788 (Fostamatinib) diffusion extracellular to periplasm | R788 (Fostamatinib) [extracellular space] ⇌ R788 (Fostamatinib) [periplasm] | several | - | - | -
RIB_Dtex: D-ribose diffusion extracellular to periplasm | D-ribose [extracellular space] ⇌ D-ribose [periplasm] | several | - | - | -
RIBabcpp: D-ribose transport via ABC system, periplasmatic | ATP [cytosol] + H2O [cytosol] + D-ribose [periplasm] → ADP [cytosol] + H+ [cytosol] + phosphate [cytosol] + D-ribose [cytosol] | several | 3.6.3.17 | - | -
RIBABCtepp: D-ribose transport out via ABC system, periplasmatic | ATP [cytosol] + H2O [cytosol] + D-ribose [cytosol] → ADP [cytosol] + H+ [cytosol] + phosphate [cytosol] + D-ribose [periplasm] | several | - | - | -
SALCNtex: Salicin diffusion extracellular to periplasm | Salicin [extracellular space] ⇌ Salicin [periplasm] | several | - | - | -
SALCptspp: salicin transport via PEP:Pyr PTS, periplasmatic | Phosphoenolpyruvate [cytosol] + Salicin [periplasm] → Pyruvate [cytosol] + Salicin 6-phosphate [cytosol] | several | - | - | -
SBT_Dtex: D-glucitol diffusion extracellular to periplasm | D-glucitol [extracellular space] ⇌ D-glucitol [periplasm] | several | - | - | -
SBTptspp: D sorbitol transport via PEPPyr PTS, periplasmatic | Phosphoenolpyruvate [cytosol] + D-glucitol [periplasm] → Pyruvate [cytosol] + D-Sorbitol 6-phosphate [cytosol] | several | - | - | -
SER_Ltex: L-serine diffusion extracellular to periplasm | L-serine [extracellular space] ⇌ L-serine [periplasm] | several | - | - | -
SERt2rpp: L-serine reversible transport via proton symport, periplasmatic | H+ [periplasm] + L-serine [periplasm] ⇌ H+ [cytosol] + L-serine [cytosol] | several | - | - | -
SO4tex: sulfate diffusion extracellular to periplasm | sulfate [extracellular space] ⇌ sulfate [periplasm] | several | - | - | -
SULabcpp: sulfate transport via ABC system, periplasmatic | ATP [cytosol] + H2O [cytosol] + sulfate [periplasm] → ADP [cytosol] + H+ [cytosol] + phosphate [cytosol] + sulfate [cytosol] | several | 3.6.3.25 | - | -
SPMDtex: Spermidine diffusion extracellular to periplasm | Spermidine [extracellular space] ⇌ Spermidine [periplasm] | several | - | - | -
SPMDabcpp: spermidine transport via ABC system, periplasmatic | ATP [cytosol] + H2O [cytosol] + Spermidine [periplasm] → ADP [cytosol] + H+ [cytosol] + phosphate [cytosol] + Spermidine [cytosol] | several | 3.6.3.31 | - | -
SUCCtex: Succinate diffusion extracellular to periplasm | Succinate [extracellular space] ⇌ Succinate [periplasm] | several | - | - | -
SUCCt2_2pp: succinate transport via proton symport (2 H), periplasmatic | 2 H+ [periplasm] + Succinate [periplasm] → 2 H+ [cytosol] + Succinate [cytosol] | several | - | - | -
SUCCt2rpp: succinate transport via proton symport, periplasmatic | H+ [periplasm] + Succinate [periplasm] ⇌ H+ [cytosol] + Succinate [cytosol] | several | - | - | -
SUCRtex: Sucrose diffusion extracellular to periplasm | Sucrose [extracellular space] ⇌ Sucrose [periplasm] | several | - | - | -
SUCptspp: sucrose transport via PEP:Pyr PTS, periplasmatic | Phosphoenolpyruvate [cytosol] + Sucrose [periplasm] → Pyruvate [cytosol] + Sucrose 6-phosphate [cytosol] | several | - | - | -
SULFACtex: sulfoacetate diffusion extracellular to periplasm | sulfoacetate [extracellular space] ⇌ sulfoacetate [periplasm] | several | - | - | -
SULFACabcpp: sulfoacetate transport via ABC system, periplasmatic | ATP [cytosol] + H2O [cytosol] + sulfoacetate [periplasm] → ADP [cytosol] + H+ [cytosol] + phosphate [cytosol] + sulfoacetate [cytosol] | several | - | - | -
TAURtex: Taurine diffusion extracellular to periplasm | Taurine [extracellular space] ⇌ Taurine [periplasm] | several | - | - | -
TAURabcpp: taurine transport via ABC system, periplasmatic | ATP [cytosol] + H2O [cytosol] + Taurine [periplasm] → ADP [cytosol] + H+ [cytosol] + phosphate [cytosol] + Taurine [cytosol] | several | 3.6.3.36 | - | -
THMtex: Thiamin diffusion extracellular to periplasm | Thiamin [extracellular space] ⇌ Thiamin [periplasm] | several | - | - | -
THMt3pp: Thiamine Transport in via Proton Antiport, periplasmatic | H+ [cytosol] + Thiamin [periplasm] ⇌ H+ [periplasm] + Thiamin [cytosol] | several | - | - | -
TREtex: Trehalose diffusion extracellular to periplasm | Trehalose [extracellular space] ⇌ Trehalose [periplasm] | several | - | - | -
TREptspp: trehalose transport via PEP:Pyr PTS, periplasmatic | Phosphoenolpyruvate [cytosol] + Trehalose [periplasm] → Pyruvate [cytosol] + alpha,alpha-Trehalose 6-phosphate [cytosol] | several | 2.7.1.69 | - | -
TSULtex: thiosulfate(2-) diffusion extracellular to periplasm | thiosulfate(2-) [extracellular space] ⇌ thiosulfate(2-) [periplasm] | several | - | - | -
TSULabcpp: thiosulfate transport via ABC system, periplasmatic | ATP [cytosol] + H2O [cytosol] + thiosulfate(2-) [periplasm] → ADP [cytosol] + H+ [cytosol] + phosphate [cytosol] + thiosulfate(2-) [cytosol] | several | 3.6.3.25 | - | -
TTDCAtex: tetradecanoate (n-C14:0) diffusion extracellular to periplasm | tetradecanoate (n-C14:0) [extracellular space] ⇌ tetradecanoate (n-C14:0) [periplasm] | several | - | - | -
TTDCAtrpp: Tetradecanoate (Transport), periplasmatic | tetradecanoate (n-C14:0) [periplasm] ⇌ tetradecanoate (n-C14:0) [cytosol] | several | - | - | -
URAtex: uracil diffusion extracellular to periplasm | uracil [extracellular space] ⇌ uracil [periplasm] | several | - | - | -
URAt2pp: uracil transport in via proton symport, periplasmatic | H+ [periplasm] + uracil [periplasm] → H+ [cytosol] + uracil [cytosol] | several | - | - | -
VAL_Ltex: L-valine diffusion extracellular to periplasm | L-valine [extracellular space] ⇌ L-valine [periplasm] | several | - | - | -
VALabcpp: L-valine transport via ABC system, periplasmatic | ATP [cytosol] + H2O [cytosol] + L-valine [periplasm] → ADP [cytosol] + H+ [cytosol] + phosphate [cytosol] + L-valine [cytosol] | several | - | - | -
XANtex: Xanthine diffusion extracellular to periplasm | Xanthine [extracellular space] ⇌ Xanthine [periplasm] | several | - | - | -
XANt2pp: xanthine transport in via proton symport, periplasmatic | H+ [periplasm] + Xanthine [periplasm] → H+ [cytosol] + Xanthine [cytosol] | several | - | - | -
XYL_Dtex: aldehydo-D-xylose diffusion extracellular to periplasm | aldehydo-D-xylose [extracellular space] ⇌ aldehydo-D-xylose [periplasm] | several | - | - | -
XYLabcpp: D-xylose transport via ABC system, periplasmatic | ATP [cytosol] + H2O [cytosol] + aldehydo-D-xylose [periplasm] → ADP [cytosol] + H+ [cytosol] + phosphate [cytosol] + aldehydo-D-xylose [cytosol] | several | - | - | -